Folate metabolism in Acinetobacter baumannii OIFC180
Subsystem of AGORA2 Acinetobacter baumannii OIFC180, a genome-scale metabolic model of Acinetobacter baumannii OIFC180, version 2.01. It holds 24 reactions and 21 genes.

1. 4-amino-4-deoxychorismate synthase, EC 2.6.1.85
   chorismate + L-glutamine → 4-amino-4-deoxychorismate + L-glutamate  (cytosol)
   Genes: 903903.3.2532_21.peg or 903903.3.376_22.peg
   MetaNetX MNXR30623

2. 4-aminobenzoate synthase, EC 4.1.3.38
   4-amino-4-deoxychorismate → 4-Aminobenzoate + H+ + Pyruvate  (cytosol)
   Genes: 903903.3.625.peg
   MetaNetX MNXR467

3. dihydropteroate synthase, EC 2.5.1.15
   2-Amino-4-hydroxy-6-hydroxymethyl-7,8-dihydropteridine + 4-Aminobenzoate → Dihydropteroate + H2O  (cytosol)
   Genes: ACIN5180_RS06650
   MetaNetX MNXR1587

4. dihydrofolate synthase, EC 6.3.2.12
   ATP + Dihydropteroate + L-glutamate → ADP + 7,8-Dihydrofolate + H+ + phosphate  (cytosol)
   Genes: 903903.3.1322_11_19.peg
   MetaNetX MNXR32670

5. dihydrofolate reductase, EC 1.5.1.3
   7,8-Dihydrofolate + NADP+ ⇌ Folate + NADPH  (cytosol)
   Genes: ACIN5180_RS19565
   MetaNetX MNXR2269

6. Dihydrofolate Reductase, EC 1.5.1.3
   7,8-Dihydrofolate + H+ + NADPH ⇌ NADP+ + 5,6,7,8-Tetrahydrofolate  (cytosol)
   Genes: 903903.3.2954_12.peg
   Rhea 15012; KEGG R00939; MetaNetX MNXR97401

7. TetrahydrofolateL-glutamate gamma-ligase (ADP-forming), EC 6.3.2.17
   ATP + L-glutamate + 5,6,7,8-Tetrahydrofolate → ADP + H+ + phosphate + Tetrahydrofolyl-[Glu](2)  (cytosol)
   Genes: 903903.3.1322_11_19.peg
   MetaNetX MNXR82872

8. dihydropteroate synthase, EC 2.5.1.15
   2-Amino-4-hydroxy-6-hydroxymethyl-7,8-dihydropteridine diphosphate + 4-Aminobenzoate → Dihydropteroate + Diphosphate  (cytosol)
   Genes: 903903.3.341.peg or 903903.3.3721.peg
   MetaNetX MNXR69004

9. Folylpolyglutamate Synthetase (10Fthf), EC 6.3.2.17
   10-Formyltetrahydrofolate + ATP + 4 L-glutamate → 10-formyltetrahydrofolate-[Glu](5) + ADP + 3 H2O + H+ + phosphate  (cytosol)
   Genes: ACIN5180_RS11620 and ACIN5180_RS11620
   MetaNetX MNXR81305

10. alkaline phosphatase (Dihydroneopterin), EC 3.1.3.1
   7,8-dihydroneopterin 3-triphosphate(4-) + 3 H2O → Dihydroneopterin + 2 H+ + 3 phosphate  (cytosol)
   Genes: ACIN5180_RS19535
   MetaNetX MNXR603

11. dihydroneopterin aldolase, EC 4.1.2.25
   Dihydroneopterin → 2-Amino-4-hydroxy-6-hydroxymethyl-7,8-dihydropteridine + glycolaldehyde  (cytosol)
   Genes: 903903.3.2150_7.peg
   MetaNetX MNXR1567

12. 2-amino-4-hydroxy-6-hydroxymethyldihydropteridine diphosphokinase, EC 2.7.6.3
   2-Amino-4-hydroxy-6-hydroxymethyl-7,8-dihydropteridine + ATP → 2-Amino-4-hydroxy-6-hydroxymethyl-7,8-dihydropteridine diphosphate + AMP + H+  (cytosol)
   Genes: 903903.3.2151.peg or 903903.3.2819.peg
   MetaNetX MNXR55638

13. Meso-diaminopimelate D-dehydrogenase, EC 1.4.1.16
   meso-2,6-Diaminoheptanedioate + H2O + NADP+ ⇌ H+ + L-2-Amino-6-oxopimelate + NADPH + Ammonium  (cytosol)
   Genes: 903903.3.696.peg
   MetaNetX MNXR93769

14. Dihydroneopterin triphosphate pyrophosphatase, EC 3.6.1.-
   7,8-dihydroneopterin 3-triphosphate(4-) + H2O → Dihydroneopterin monophosphate + H+ + Diphosphate  (cytosol)
   MetaNetX MNXR1717

15. Dihydroneopterin monophosphate dephosphorylase, EC 3.6.1.-
   Dihydroneopterin monophosphate + H2O → Dihydroneopterin + phosphate  (cytosol)
   MetaNetX MNXR1716

16. 5-Formethyltetrahydrofolate Cyclo-Ligase, EC 6.3.3.2
   5-formyltetrahydrofolate(2-) + ATP → ADP + 5,10-Methenyltetrahydrofolate + phosphate  (cytosol)
   Genes: ACIN5180_RS11135
   Rhea 10491; KEGG R02301; MetaNetX MNXR99668

17. Methenyltetrahydrofolate Cyclohydrolase, EC 3.5.4.9
   H2O + 5,10-Methenyltetrahydrofolate ⇌ 10-Formyltetrahydrofolate + H+  (cytosol)
   Genes: ACIN5180_RS06615 and ACIN5180_RS06615
   Rhea 23703; KEGG R01655; MetaNetX MNXR101748

18. formyltetrahydrofolate deformylase, EC 3.5.1.10
   10-Formyltetrahydrofolate + H2O → Formate + H+ + 5,6,7,8-Tetrahydrofolate  (cytosol)
   Genes: ACIN5180_RS19595
   MetaNetX MNXR2317

19. Methylenetetrahydrofolate Dehydrogenase (NADP), EC 1.5.1.5
   5,10-Methylenetetrahydrofolate + NADP+ ⇌ 5,10-Methenyltetrahydrofolate + NADPH  (cytosol)
   Genes: ACIN5180_RS06615 and ACIN5180_RS06615
   Rhea 22815; KEGG R01220; MetaNetX MNXR101749

20. methylenetetrahydrofolate reductase NADPH2, EC 1.5.1.20
   5-Methyltetrahydrofolate + NADP+ ⇌ 2 H+ + 5,10-Methylenetetrahydrofolate + NADPH  (cytosol)
   Genes: ACIN5180_RS17370 or ACIN5180_RS08720
   MetaNetX MNXR3645

21. GTP 7, 8-8, 9-Dihydrolase, EC 3.5.4.16
   GTP + H2O → Formamidopyrimidine nucleoside triphosphate  (cytosol)
   Genes: ACIN5180_RS17475
   MetaNetX MNXR2834

22. Formamidopyrimidine Nucleoside Triphosphate 7, 8-8, 9-Dihydrolase, EC 3.5.4.16
   Formamidopyrimidine nucleoside triphosphate + H2O → 2,5-Diaminopyrimidine nucleoside triphosphate + Formate + H+  (cytosol)
   Genes: ACIN5180_RS17475
   MetaNetX MNXR85297

23. GTP 7, 8-8, 9-Dihydrolase, EC 3.5.4.16
   2,5-Diaminopyrimidine nucleoside triphosphate → 2,5-Diamino-6-(5-triphosphoryl-3,4-trihydroxy-2-oxopentyl)- amino-4-oxopyrimidine  (cytosol)
   Genes: ACIN5180_RS17475
   MetaNetX MNXR74388

24. 2-Amino-4-Hydroxy-6- (Erythro-1, 2, 3-Trihydroxypropyl) Dihydropteridine Triphosphate 7, 8-8, 9-Dihydrolase, EC 3.5.4.16
   7,8-dihydroneopterin 3-triphosphate(4-) + H2O → 2,5-Diamino-6-(5-triphosphoryl-3,4-trihydroxy-2-oxopentyl)- amino-4-oxopyrimidine  (cytosol)
   Genes: ACIN5180_RS17475
   MetaNetX MNXR74304

Genes: 903903.3.625.peg, 903903.3.2532_21.peg, 903903.3.376_22.peg, ACIN5180_RS19535, 903903.3.696.peg, ACIN5180_RS19565, 903903.3.2954_12.peg, 903903.3.1322_11_19.peg, 903903.3.2150_7.peg, ACIN5180_RS06650, 903903.3.341.peg, 903903.3.3721.peg, ACIN5180_RS11620, ACIN5180_RS11135, ACIN5180_RS19595, 903903.3.2151.peg, 903903.3.2819.peg, ACIN5180_RS17370, ACIN5180_RS08720, ACIN5180_RS06615, ACIN5180_RS17475